One subsystem of bsubtilis (hollowjellyfish0405/GEM-Analysis-gapseq-AlphaGEM-Zebrafish), a genome-scale metabolic model of an organism or community that the file does not name: 86 reactions and 2 genes.

1. rxn01340, EC 1.14.14.1, 1.14.14.2
   H+ + O2 + NADPH + Androstenedione -> H2O + NADP + 19-Hydroxyandrostenedione  (cytosol)
   Genes: sp_O08336_O08336 or sp_O08394_O08394

2. 19-hydroxyandrostenedione,reduced-flavoprotein:oxygen 19-oxidoreductase, EC 1.14.14.1, 1.14.14.2
   O2 + 19-Hydroxyandrostenedione + Reduced flavoprotein -> 2 H2O + 19-Oxoandrostendione + Oxidized flavoprotein  (cytosol)
   Genes: sp_O08336_O08336 or sp_O08394_O08394
   KEGG R04759; MetaNetX MNXR109098

3. alkane,reduced-flavoprotein:oxygen oxidoreductase (RH-hydroxylating), EC 1.14.14.1, 1.14.14.2
   O2 + Reduced flavoprotein + RH <-> H2O + Oxidized flavoprotein + ROH  (cytosol)
   Genes: sp_O08336_O08336 or sp_O08394_O08394
   KEGG R04122; MetaNetX MNXR108673

4. rxn01694, EC 1.14.14.1, 1.14.14.2
   H+ + O2 + NADH + Estrone -> H2O + NAD + 2-Hydroxyestrone  (cytosol)
   Genes: sp_O08336_O08336 or sp_O08394_O08394
   KEGG R02354; MetaNetX MNXR107459

5. rxn01695, EC 1.14.14.1, 1.14.14.2
   H+ + O2 + NADPH + Estrone -> H2O + NADP + 2-Hydroxyestrone  (cytosol)
   Genes: sp_O08336_O08336 or sp_O08394_O08394
   KEGG R02355; MetaNetX MNXR103523

6. rxn01696, EC 1.14.14.1, 1.14.14.2
   H+ + O2 + NADPH + Estrone -> H2O + NADP + 16alpha-Hydroxyestrone  (cytosol)
   Genes: sp_O08336_O08336 or sp_O08394_O08394
   KEGG R02356; MetaNetX MNXR103638

7. rxn01811, EC 1.14.14.1, 1.14.14.2
   H+ + O2 + NADPH + Testosterone -> H2O + NADP + 19-Hydroxytestosterone  (cytosol)
   Genes: sp_O08336_O08336 or sp_O08394_O08394

8. 19-hydroxytestosterone,reduced-flavoprotein:oxygen 19-oxidoreductase, EC 1.14.14.1, 1.14.14.2
   O2 + 19-Hydroxytestosterone + Reduced flavoprotein -> 2 H2O + Oxidized flavoprotein + 19-Oxotestosterone  (cytosol)
   Genes: sp_O08336_O08336 or sp_O08394_O08394
   KEGG R04761; MetaNetX MNXR109100

9. 19-oxotestosterone,reduced-flavoprotein:oxygen oxidoreductase (aromatizing, formate-forming), EC 1.14.14.1, 1.14.14.2
   O2 + Reduced flavoprotein + 19-Oxotestosterone -> H2O + Formate + Estradiol + Oxidized flavoprotein  (cytosol)
   Genes: sp_O08336_O08336 or sp_O08394_O08394
   KEGG R03087; MetaNetX MNXR107939

10. rxn01691, EC 1.14.14.1, 1.14.14.2
   H2O + NADP + Formate + Estrone -> O2 + NADPH + 19-Oxoandrostendione  (cytosol)
   Genes: sp_O08336_O08336 or sp_O08394_O08394

11. rxn02214, EC 1.14.14.1, 1.14.14.2
   H+ + O2 + NADH + Estradiol -> H2O + NAD + 2-OH-Estradiol  (cytosol)
   Genes: sp_O08336_O08336 or sp_O08394_O08394
   KEGG R03088; MetaNetX MNXR107940

12. rxn02215, EC 1.14.14.1, 1.14.14.2
   H+ + O2 + NADPH + Estradiol -> H2O + NADP + Estriol  (cytosol)
   Genes: sp_O08336_O08336 or sp_O08394_O08394
   KEGG R03089; MetaNetX MNXR107941

13. rxn02216, EC 1.14.14.1, 1.14.14.2
   H+ + O2 + NADPH + Estradiol -> H2O + NADP + 2-OH-Estradiol  (cytosol)
   Genes: sp_O08336_O08336 or sp_O08394_O08394
   KEGG R03090; MetaNetX MNXR103767

14. rxn02448, EC 1.14.14.1, 1.14.14.2
   H+ + O2 + NADPH + DHA -> H2O + NADP + 16alpha-Hydroxydehydroepiandrosterone  (cytosol)
   Genes: sp_O08336_O08336 or sp_O08394_O08394
   KEGG R03408; MetaNetX MNXR108152

15. cytochrome P450, CYP711 clan  [SP:A8ITR3_CHLRE], EC 1.14.14.1, 1.14.14.2
   H2O + DNTP <-> H+ + H2S + Paraoxon  (cytosol)
   Genes: sp_O08336_O08336 or sp_O08394_O08394

16. naphthalene, NADPH:oxygen oxidoreductase (RH-hydroxylating or -epoxidizing), EC 1.14.14.1, 1.14.14.2
   H+ + O2 + NADPH + Naphthalene -> H2O + NADP + (1R,2S)-Naphthalene epoxide  (cytosol)
   Genes: sp_O08336_O08336 or sp_O08394_O08394
   KEGG R07000; MetaNetX MNXR110713

17. Naphthalene, NADPH:oxygen oxidoreductase (RH-hydroxylating or -epoxidizing), EC 1.14.14.1, 1.14.14.2
   H+ + O2 + NADPH + Naphthalene -> H2O + NADP + (1S,2R)-Naphthalene epoxide  (cytosol)
   Genes: sp_O08336_O08336 or sp_O08394_O08394
   KEGG R07001; MetaNetX MNXR110714

18. 1-nitronaphthalene, NADPH:oxygen oxidoreductase (RH-hydroxylating or -epoxidizing), EC 1.14.14.1, 1.14.14.2
   H+ + O2 + NADPH + 1-Nitronaphthalene -> H2O + NADP + 1-Nitronaphthalene-7,8-oxide  (cytosol)
   Genes: sp_O08336_O08336 or sp_O08394_O08394
   KEGG R07021; MetaNetX MNXR110733

19. 1-nitronaphthalene, NADPH:oxygen oxidoreductase (RH-hydroxylating or -epoxidizing), EC 1.14.14.1, 1.14.14.2
   H+ + O2 + NADPH + 1-Nitronaphthalene -> H2O + NADP + 1-Nitronaphthalene-5,6-oxide  (cytosol)
   Genes: sp_O08336_O08336 or sp_O08394_O08394
   KEGG R07022; MetaNetX MNXR110734

20. rxn04848, EC 1.14.14.1, 1.14.14.2
   15(S)-HPETE -> 15H-11,12-EETA  (cytosol)
   Genes: sp_O08336_O08336 or sp_O08394_O08394
   KEGG R07042; MetaNetX MNXR110752

21. rxn04850, EC 1.14.14.1, 1.14.14.2
   H2O + 15H-11,12-EETA <-> 11,12,15-THETA  (cytosol)
   Genes: sp_O08336_O08336 or sp_O08394_O08394
   KEGG R07044; MetaNetX MNXR110754

22. rxn04849, EC 1.14.14.1, 1.14.14.2
   15(S)-HPETE -> 11H-14,15-EETA  (cytosol)
   Genes: sp_O08336_O08336 or sp_O08394_O08394
   KEGG R07043; MetaNetX MNXR110753

23. rxn04851, EC 1.14.14.1, 1.14.14.2
   H2O + 11H-14,15-EETA <-> 11,14,15-THETA  (cytosol)
   Genes: sp_O08336_O08336 or sp_O08394_O08394
   KEGG R07045; MetaNetX MNXR110755

24. rxn04852, EC 1.14.14.1, 1.14.14.2
   H+ + O2 + NADPH + Arachidonate -> H2O + NADP + 19(S)-HETE  (cytosol)
   Genes: sp_O08336_O08336 or sp_O08394_O08394
   KEGG R07046; MetaNetX MNXR110756

25. rxn04854, EC 1.14.14.1, 1.14.14.2
   H+ + O2 + NADPH + Arachidonate -> H2O + NADP + 14,15-EET  (cytosol)
   Genes: sp_O08336_O08336 or sp_O08394_O08394
   KEGG R07048; MetaNetX MNXR110758

26. rxn04856, EC 1.14.14.1, 1.14.14.2
   H+ + O2 + NADPH + Arachidonate -> H2O + NADP + 11,12-EET  (cytosol)
   Genes: sp_O08336_O08336 or sp_O08394_O08394
   KEGG R07050; MetaNetX MNXR110760

27. rxn04857, EC 1.14.14.1, 1.14.14.2
   H+ + O2 + NADPH + Arachidonate -> H2O + NADP + 8,9-EET  (cytosol)
   Genes: sp_O08336_O08336 or sp_O08394_O08394
   KEGG R07051; MetaNetX MNXR110761

28. rxn04858, EC 1.14.14.1, 1.14.14.2
   H+ + O2 + NADPH + Arachidonate -> H2O + NADP + 5,6-EET  (cytosol)
   Genes: sp_O08336_O08336 or sp_O08394_O08394
   KEGG R07052; MetaNetX MNXR110762

29. rxn04860, EC 1.14.14.1, 1.14.14.2
   H+ + O2 + NADPH + Arachidonate -> H2O + NADP + 16(R)-HETE  (cytosol)
   Genes: sp_O08336_O08336 or sp_O08394_O08394
   KEGG R07054; MetaNetX MNXR110764

30. rxn04861, EC 1.14.14.1, 1.14.14.2
   H+ + O2 + NADPH + Linoleate -> H2O + NADP + 9(10)-EpOME  (cytosol)
   Genes: sp_O08336_O08336 or sp_O08394_O08394
   KEGG R07055; MetaNetX MNXR110765

31. rxn04862, EC 1.14.14.1, 1.14.14.2
   H+ + O2 + NADPH + Linoleate -> H2O + NADP + 12(13)-EpOME  (cytosol)
   Genes: sp_O08336_O08336 or sp_O08394_O08394
   KEGG R07056; MetaNetX MNXR110766

32. bromobenzene, NADPH:oxygen oxidoreductase (RH-hydroxylating or -epoxidizing), EC 1.14.14.1, 1.14.14.2
   H+ + O2 + NADPH + Bromobenzene <-> H2O + NADP + Bromobenzene-3,4-oxide  (cytosol)
   Genes: sp_O08336_O08336 or sp_O08394_O08394
   KEGG R07066; MetaNetX MNXR110774

33. bromobenzene, NADPH:oxygen oxidoreductase (RH-hydroxylating or -epoxidizing), EC 1.14.14.1, 1.14.14.2
   H+ + O2 + NADPH + Bromobenzene <-> H2O + NADP + Bromobenzene-2,3-oxide  (cytosol)
   Genes: sp_O08336_O08336 or sp_O08394_O08394
   KEGG R07068; MetaNetX MNXR110776

34. 4-bromophenol, NADPH:oxygen oxidoreductase (RH-hydroxylating or -epoxidizing), EC 1.14.14.1, 1.14.14.2
   O2 + NADPH + 4-Bromophenol <-> H2O + NADP + 4-Bromophenol-2,3-epoxide  (cytosol)
   Genes: sp_O08336_O08336 or sp_O08394_O08394
   MetaNetX MNXR110783

35. Benzpyrene, NADPH:oxygen oxidoreductase (RH-hydroxylating or -epoxidizing), EC 1.14.14.1, 1.14.14.2
   H+ + O2 + NADPH + Benzpyrene -> H2O + NADP + Benzo[a]pyrene-9,10-oxide  (cytosol)
   Genes: sp_O08336_O08336 or sp_O08394_O08394
   KEGG R07079; MetaNetX MNXR110787

36. Benzpyrene,NADPH:oxygen oxidoreductase (RH-hydroxylating or -epoxidizing), EC 1.14.14.1, 1.14.14.2
   H+ + O2 + NADPH + Benzpyrene -> H2O + NADP + Benzo[a]pyrene-7,8-oxide  (cytosol)
   Genes: sp_O08336_O08336 or sp_O08394_O08394
   KEGG R07080; MetaNetX MNXR110788

37. Benzpyrene,NADPH:oxygen oxidoreductase (RH-hydroxylating or -epoxidizing), EC 1.14.14.1, 1.14.14.2
   H+ + O2 + NADPH + Benzpyrene -> H2O + NADP + Benzo[a]pyrene-4,5-oxide  (cytosol)
   Genes: sp_O08336_O08336 or sp_O08394_O08394
   KEGG R07081; MetaNetX MNXR110789

38. benzo[a]pyrene-7,8-diol, NADPH:oxygen oxidoreductase (RH-hydroxylating or -epoxidizing), EC 1.14.14.1, 1.14.14.2
   H+ + O2 + NADPH + Benzo[a]pyrene-7,8-diol -> H2O + NADP + Benzo[a]pyrene-7,8-dihydrodiol-9,10-oxide  (cytosol)
   Genes: sp_O08336_O08336 or sp_O08394_O08394
   KEGG R07085; MetaNetX MNXR110793

39. 9-hydroxybenzo[a]pyrene, NADPH:oxygen oxidoreductase (RH-hydroxylating or -epoxidizing), EC 1.14.14.1, 1.14.14.2
   H+ + O2 + NADPH + 9-Hydroxybenzo[a]pyrene -> H2O + NADP + 9-Hydroxybenzo[a]pyrene-4,5-oxide  (cytosol)
   Genes: sp_O08336_O08336 or sp_O08394_O08394
   KEGG R07087; MetaNetX MNXR110795

40. 1,1-dichloroethylene, NADPH:oxygen oxidoreductase (RH-hydroxylating or -epoxidizing), EC 1.14.14.1, 1.14.14.2
   H+ + O2 + NADPH + Vinylidene chloride -> H2O + NADP + 2,2-Dichloroacetaldehyde  (cytosol)
   Genes: sp_O08336_O08336 or sp_O08394_O08394
   KEGG R07088; MetaNetX MNXR110796

41. 1,1-dichloroethylene, NADPH:oxygen oxidoreductase (RH-hydroxylating or -epoxidizing), EC 1.14.14.1, 1.14.14.2
   H+ + O2 + NADPH + Vinylidene chloride -> H2O + NADP + 2,2-Dichlorooxirane  (cytosol)
   Genes: sp_O08336_O08336 or sp_O08394_O08394
   KEGG R07089; MetaNetX MNXR110797

42. 1,1-dichloroethylene, NADPH:oxygen oxidoreductase (RH-hydroxylating or -epoxidizing), EC 1.14.14.1, 1.14.14.2
   H+ + O2 + NADPH + Vinylidene chloride -> H2O + NADP + Chloroacetyl chloride  (cytosol)
   Genes: sp_O08336_O08336 or sp_O08394_O08394
   KEGG R07090; MetaNetX MNXR110798

43. trichloroethene, NADPH:oxygen oxidoreductase (RH-hydroxylating or -epoxidizing), EC 1.14.14.1, 1.14.14.2
   H+ + O2 + NADPH + TCE -> H2O + NADP + TCE epoxide  (cytosol)
   Genes: sp_O08336_O08336 or sp_O08394_O08394
   KEGG R07098; MetaNetX MNXR110806

44. trichloroethene, NADPH:oxygen oxidoreductase (RH-hydroxylating or -epoxidizing), EC 1.14.14.1, 1.14.14.2
   H+ + O2 + NADPH + TCE -> H2O + NADP + Chloral  (cytosol)
   Genes: sp_O08336_O08336 or sp_O08394_O08394
   KEGG R07099; MetaNetX MNXR110807

45. 1,2-dibromoethane,NADPH:oxygen oxidoreductase (RH-hydroxylating or -epoxidizing), EC 1.14.14.1, 1.14.14.2
   O2 + NADPH + 1,2-Dibromoethane -> H2O + NADP + HBr + 2-Bromoacetaldehyde  (cytosol)
   Genes: sp_O08336_O08336 or sp_O08394_O08394
   KEGG R07112; MetaNetX MNXR110820

46. testosterone 7alpha-hydroxylase, EC 1.14.14.1, 1.14.14.2
   O2 + Testosterone + Reduced flavoprotein -> H2O + 7alpha-Hydroxytestosterone + Oxidized flavoprotein  (cytosol)
   Genes: sp_O08336_O08336 or sp_O08394_O08394
   KEGG R02503; MetaNetX MNXR107548

47. substrate,reduced-flaboprotein:oxygen oxidoreductase (RH-hydroxylating or -epoxidizing), EC 1.14.14.1, 1.14.14.2
   O2 + Reduced flavoprotein + Melatonin -> H2O + Oxidized flavoprotein + 6-Hydroxymelatonin  (cytosol)
   Genes: sp_O08336_O08336 or sp_O08394_O08394
   KEGG R03629; MetaNetX MNXR108309

48. Fatty acid,reduced-flaboprotein:oxygen oxidoreductase (RH-hydroxylating or -epoxidizing), EC 1.14.14.1, 1.14.14.2
   O2 + Carboxylic acid + Reduced flavoprotein -> H2O + Oxidized flavoprotein + alpha-Hydroxy fatty acid  (cytosol)
   Genes: sp_O08336_O08336 or sp_O08394_O08394
   KEGG R04121; MetaNetX MNXR108672

49. rxn07729, EC 1.14.14.1, 1.14.14.2
   H+ + O2 + NADPH + Caffeine -> H2O + NADP + Formaldehyde + Paraxanthine  (cytosol)
   Genes: sp_O08336_O08336 or sp_O08394_O08394
   KEGG R07939; MetaNetX MNXR111522

50. rxn11795, EC 1.14.14.1, 1.14.14.2
   H+ + O2 + NADPH + Tamoxifen -> H2O + NADP + Hydroxytamoxifen  (cytosol)
   Genes: sp_O08336_O08336 or sp_O08394_O08394
   KEGG R08267; MetaNetX MNXR111822

51. rxn11798, EC 1.14.14.1, 1.14.14.2
   H+ + O2 + NADPH + N-Desmethyltamoxifen -> H2O + NADP + Endoxifen  (cytosol)
   Genes: sp_O08336_O08336 or sp_O08394_O08394
   KEGG R08270; MetaNetX MNXR111825

52. rxn11799, EC 1.14.14.1, 1.14.14.2
   H+ + O2 + NADPH + Tamoxifen -> H2O + NADP + alpha-Hydroxytamoxifen  (cytosol)
   Genes: sp_O08336_O08336 or sp_O08394_O08394
   KEGG R08271; MetaNetX MNXR111826

53. rxn11802, EC 1.14.14.1, 1.14.14.2
   H+ + O2 + NADPH + N-Desmethyltamoxifen -> H2O + NADP + alpha-Hydroxy-N-desmethyltamoxifen  (cytosol)
   Genes: sp_O08336_O08336 or sp_O08394_O08394
   KEGG R08274; MetaNetX MNXR111829

54. rxn11803, EC 1.14.14.1, 1.14.14.2
   H+ + O2 + NADPH + Cyclophosphamide anhydrous -> H2O + NADP + 4-Hydroxycyclophosphamide  (cytosol)
   Genes: sp_O08336_O08336 or sp_O08394_O08394
   KEGG R08275; MetaNetX MNXR111830

55. rxn11813, EC 1.14.14.1, 1.14.14.2
   H+ + O2 + NADPH + Ifosfamide -> H2O + NADP + 4-Hydroxyifosfamide  (cytosol)
   Genes: sp_O08336_O08336 or sp_O08394_O08394
   KEGG R08285; MetaNetX MNXR111840

56. rxn11822, EC 1.14.14.1, 1.14.14.2
   H+ + O2 + NADPH + Lidocaine -> H2O + NADP + 3-Hydroxylidocaine  (cytosol)
   Genes: sp_O08336_O08336 or sp_O08394_O08394
   KEGG R08294; MetaNetX MNXR101068

57. rxn11831, EC 1.14.14.1, 1.14.14.2
   H+ + O2 + NADPH + Felbamate -> H2O + NADP + p-Hydroxyfelbamate  (cytosol)
   Genes: sp_O08336_O08336 or sp_O08394_O08394
   KEGG R08303; MetaNetX MNXR111855

58. rxn11832, EC 1.14.14.1, 1.14.14.2
   H+ + O2 + NADPH + Felbamate -> H2O + NADP + 2-Hydroxyfelbamate  (cytosol)
   Genes: sp_O08336_O08336 or sp_O08394_O08394
   KEGG R08304; MetaNetX MNXR111856

59. rxn11840, EC 1.14.14.1, 1.14.14.2
   H+ + O2 + NADPH + Carbamazepine -> H2O + NADP + Carbamazepine epoxide  (cytosol)
   Genes: sp_O08336_O08336 or sp_O08394_O08394
   KEGG R08312; MetaNetX MNXR111864

60. rxn11841, EC 1.14.14.1, 1.14.14.2
   H+ + O2 + NADPH + Carbamazepine -> H2O + NADP + 3-Hydroxycarbamazepine  (cytosol)
   Genes: sp_O08336_O08336 or sp_O08394_O08394
   KEGG R08313; MetaNetX MNXR111865

61. rxn11852, EC 1.14.14.1, 1.14.14.2
   H+ + O2 + NADPH + Valproic acid -> H2O + NADP + 4-OH-VPA  (cytosol)
   Genes: sp_O08336_O08336 or sp_O08394_O08394
   KEGG R08325; MetaNetX MNXR111876

62. rxn11853, EC 1.14.14.1, 1.14.14.2
   H+ + O2 + NADPH + Valproic acid -> H2O + NADP + 5-OH-VPA  (cytosol)
   Genes: sp_O08336_O08336 or sp_O08394_O08394
   KEGG R08326; MetaNetX MNXR111877

63. rxn11854, EC 1.14.14.1, 1.14.14.2
   H+ + O2 + NADPH + Valproic acid -> H2O + NADP + 3-OH-VPA  (cytosol)
   Genes: sp_O08336_O08336 or sp_O08394_O08394
   KEGG R08327; MetaNetX MNXR111878

64. rxn11900, EC 1.14.14.1, 1.14.14.2
   H+ + O2 + NADPH + Tretin M -> H2O + NADP + all-trans-18-Hydroxyretinoic acid  (cytosol)
   Genes: sp_O08336_O08336 or sp_O08394_O08394
   KEGG R08390; MetaNetX MNXR111935

65. rxn11901, EC 1.14.14.1, 1.14.14.2
   H+ + O2 + NADPH + Tretin M -> H2O + NADP + all-trans-5,6-Epoxyretinoic acid  (cytosol)
   Genes: sp_O08336_O08336 or sp_O08394_O08394
   KEGG R08391; MetaNetX MNXR111936

66. rxn11902, EC 1.14.14.1, 1.14.14.2
   H+ + O2 + NADPH + Tretin M -> H2O + NADP + all-trans-4-Hydroxyretinoic acid  (cytosol)
   Genes: sp_O08336_O08336 or sp_O08394_O08394
   KEGG R08392; MetaNetX MNXR111937

67. androstenedione,reduced-flavoprotein:oxygen 19-oxidoreductase, EC 1.14.14.1, 1.14.14.2
   O2 + Androstenedione + Reduced flavoprotein -> H2O + 19-Hydroxyandrostenedione + Oxidized flavoprotein  (cytosol)
   Genes: sp_O08336_O08336 or sp_O08394_O08394
   KEGG R01840; MetaNetX MNXR107200

68. testosterone,reduced-flavoprotein:oxygen 19-oxidoreductase, EC 1.14.14.1, 1.14.14.2
   O2 + Testosterone + Reduced flavoprotein -> H2O + 19-Hydroxytestosterone + Oxidized flavoprotein  (cytosol)
   Genes: sp_O08336_O08336 or sp_O08394_O08394
   KEGG R02501; MetaNetX MNXR107546

69. rxn11992, EC 1.14.14.1, 1.14.14.2
   O2 + Reduced flavoprotein + Codeine -> H2O + Formaldehyde + Morphine + Oxidized flavoprotein  (cytosol)
   Genes: sp_O08336_O08336 or sp_O08394_O08394
   KEGG R03697; MetaNetX MNXR108350

70. rxn12032, EC 1.14.14.1, 1.14.14.2
   O2 + Morphine + Reduced flavoprotein -> H2O + Formaldehyde + Oxidized flavoprotein + Normorphine  (cytosol)
   Genes: sp_O08336_O08336 or sp_O08394_O08394
   KEGG R08265; MetaNetX MNXR111820

71. rxn12024, EC 1.14.14.1, 1.14.14.2
   O2 + Reduced flavoprotein + Tegafur -> H2O + Oxidized flavoprotein + 5-FU + Succindialdehyde  (cytosol)
   Genes: sp_O08336_O08336 or sp_O08394_O08394
   KEGG R08225; MetaNetX MNXR111789

72. rxn12029, EC 1.14.14.1, 1.14.14.2
   2 O2 + 2 Reduced flavoprotein + Irinotecan -> 2 H2O + 2 Oxidized flavoprotein + NPC + Glutaral  (cytosol)
   Genes: sp_O08336_O08336 or sp_O08394_O08394
   KEGG R08257; MetaNetX MNXR111812

73. rxn12031, EC 1.14.14.1, 1.14.14.2
   O2 + Reduced flavoprotein + Codeine -> H2O + Formaldehyde + Oxidized flavoprotein + Norcodeine  (cytosol)
   Genes: sp_O08336_O08336 or sp_O08394_O08394
   KEGG R08264; MetaNetX MNXR111819

74. Parathion,reduced-flavoprotein:oxygen oxidoreductase, EC 1.14.14.1, 1.14.14.2
   O2 + DNTP + Reduced flavoprotein -> H2O + Paraoxon + S + Oxidized flavoprotein  (cytosol)
   Genes: sp_O08336_O08336 or sp_O08394_O08394

75. Androstenedione 7alpha-hydroxylase, EC 1.14.14.1, 1.14.14.2
   O2 + Androstenedione + Reduced flavoprotein -> H2O + Oxidized flavoprotein + 7alpha-Hydroxyandrostenedione  (cytosol)
   Genes: sp_O08336_O08336 or sp_O08394_O08394
   KEGG R01842; MetaNetX MNXR107201

76. benzo[a]pyrene-7,8-diol, NADPH:oxygen oxidoreductase (RH-hydroxylating or -epoxidizing), EC 1.14.14.1, 1.14.14.2
   H+ + O2 + NADPH + Benzo[a]pyrene-cis-7,8-dihydrodiol -> H2O + NADP + Benzo[a]pyrene-7,8-dihydrodiol-9,10-oxide  (cytosol)
   Genes: sp_O08336_O08336 or sp_O08394_O08394

77. R09404, EC 1.14.14.1, 1.14.14.2
   H+ + O2 + NADPH + Aflatoxin B1 -> H2O + NADP + Aflatoxin Q1  (cytosol)
   Genes: sp_O08336_O08336 or sp_O08394_O08394

78. R09405, EC 1.14.14.1, 1.14.14.2
   H+ + O2 + NADPH + Aflatoxin B1 -> H2O + NADP + Aflatoxin M1  (cytosol)
   Genes: sp_O08336_O08336 or sp_O08394_O08394

79. R09406, EC 1.14.14.1, 1.14.14.2
   H+ + O2 + NADPH + Aflatoxin M1 -> H2O + NADP + Aflatoxin-M1-8,9-epoxide  (cytosol)
   Genes: sp_O08336_O08336 or sp_O08394_O08394

80. R09407, EC 1.14.14.1, 1.14.14.2
   H+ + O2 + NADPH + Aflatoxin B1 -> H2O + NADP + Aflatoxin B1-endo-8,9-epoxide  (cytosol)
   Genes: sp_O08336_O08336 or sp_O08394_O08394

81. R09408, EC 1.14.14.1, 1.14.14.2
   H+ + O2 + NADPH + Aflatoxin B1 -> H2O + NADP + 2,3-Epoxyaflatoxin B1  (cytosol)
   Genes: sp_O08336_O08336 or sp_O08394_O08394

82. R09416, EC 1.14.14.1, 1.14.14.2
   H+ + O2 + NADPH + 7,12-Dimethylbenz[a]anthracene -> H2O + NADP + 1a,11b-Dihydro-4,9-dimethylbenz[a]anthra[3,4-b]oxirene  (cytosol)
   Genes: sp_O08336_O08336 or sp_O08394_O08394

83. R09418, EC 1.14.14.1, 1.14.14.2
   H+ + O2 + NADPH + trans-3,4-Dihydro-3,4-dihydroxy-7,12-dimethylbenz[a]anthracene -> H2O + NADP + (1aalpha,2beta,3alpha,11calpha)-1a,2,3,11c-Tetrahydro-6,11-dimethylbenzo[6,7]phenanthro[3,4-b]oxirene-2,3-diol  (cytosol)
   Genes: sp_O08336_O08336 or sp_O08394_O08394

84. R09421, EC 1.14.14.1, 1.14.14.2
   H+ + O2 + NADPH + NNK (carcinogen) -> H2O + NADP + 4-[(Hydroxymethyl)nitrosoamino]-1-(3-pyridinyl)-1-butanone  (cytosol)
   Genes: sp_O08336_O08336 or sp_O08394_O08394

85. R09441, EC 1.14.14.1, 1.14.14.2
   H+ + O2 + NADPH + 7,12-Dimethylbenz[a]anthracene -> H2O + NADP + 12-Methylbenz[a]anthracene-7-methanol  (cytosol)
   Genes: sp_O08336_O08336 or sp_O08394_O08394

86. R09442, EC 1.14.14.1, 1.14.14.2
   H+ + O2 + NADPH + 7,12-Dimethylbenz[a]anthracene -> H2O + NADP + 7,12-Dimethylbenz[a]anthracene 5,6-oxide  (cytosol)
   Genes: sp_O08336_O08336 or sp_O08394_O08394

Subsystem: acetone degradation I (to methylglyoxal)